One subsystem of output_orthofinder_from_HS (PaulineGHG/aucomana), a genome-scale metabolic model of an organism or community that the file does not name: 5 reactions and 7 genes.

1. diacylglycerol kinase
   ATP + a 1,2-diacyl-sn-glycerol => H+ + a 1,2-diacyl-sn-glycerol 3-phosphate + ADP  (cytosol)
   Genes: ECIAI1_4272

2. phosphatidate cytidylyltransferase
   H+ + CTP + a 1,2-diacyl-sn-glycerol 3-phosphate => a CDP-diacylglycerol + diphosphate  (cytosol)
   Genes: (ECIAI1_0174) or (ECIAI1_1404)

3. CDP-diacylglycerol--glycerol-3-phosphate 3-phosphatidyltransferase
   a CDP-diacylglycerol + sn-glycerol 3-phosphate => CMP + 1-(3-sn-phosphatidyl)-sn-glycerol 3-phosphate + H+  (cytosol)
   Genes: ECIAI1_1996

4. phosphatidylglycerophosphatase B
   1-(3-sn-phosphatidyl)-sn-glycerol 3-phosphate + H2O => an L-1-phosphatidyl-sn-glycerol + phosphate  (cytosol)
   Genes: (ECIAI1_0418) or (ECIAI1_1301)

5. UTP-glucose-1-phosphate uridylyltransferase
   α-D-glucopyranose 1-phosphate + H+ + UTP <=> UDP-α-D-glucose + diphosphate  (cytosol)
   Genes: ECIAI1_1256

Subsystem: type I lipoteichoic acid biosynthesis (S. aureus)